Nucleotide salvage pathway in Salmonella enterica subsp enterica serovar Typhi str Ty21a
Subsystem of AGORA2 Salmonella enterica subsp enterica serovar Typhi str Ty21a, a genome-scale metabolic model of Salmonella enterica subsp enterica serovar Typhi str Ty21a, version 2.01. It holds 4 reactions and 6 genes.

- Adenine + 5-Phospho-alpha-D-ribose 1-diphosphate → AMP + Diphosphate in the cytosol. Adenine Phosphoribosyltransferase (EC 2.4.2.7, 2.4.2.8), encoded by TY21A_RS12125 or WP_000127348.1.
- Guanine + 5-Phospho-alpha-D-ribose 1-diphosphate → GMP + Diphosphate in the cytosol. Guanine Phosphoribosyltransferase (EC 2.4.2.22, 2.4.2.7, 2.4.2.8), encoded by TY21A_RS00880 or TY21A_RS12905.
- Hypoxanthine + 5-Phospho-alpha-D-ribose 1-diphosphate → IMP + Diphosphate in the cytosol. Hypoxanthine Phosphoribosyltransferase (Hypoxanthine) (EC 2.4.2.8), encoded by TY21A_RS00880.
- 5-Phospho-alpha-D-ribose 1-diphosphate + uracil → Diphosphate + UMP in the cytosol. uracil phosphoribosyltransferase (EC 2.4.2.9), encoded by (TY21A_RS01825 or WP_000706208.1) and unknown gene.

Genes: TY21A_RS12125, WP_000127348.1, TY21A_RS00880, TY21A_RS12905, TY21A_RS01825, WP_000706208.1